Plasmodium berghei ANKA_GCF_900002375.2.faa (wupeng1998/PEAR): Methylglyoxal Metabolism
Organism: Plasmodium berghei ANKA
5 reactions and 5 genes.
The model file names no subsystems; reactions are grouped by the subsystem or pathway that their identifiers have in BiGG, VMH, KEGG or MetaCyc, so a group may be only a fragment of its pathway.

1. Methylglyoxal synthase, EC 4.2.3.3
   Dihydroxyacetone phosphate => Methylglyoxal + Phosphate  (cytosol)
   Genes: none (spontaneous)
   Rhea 17937, 17938; KEGG R01016; MetaNetX MNXR101551

2. D-Lactaldehyde:NAD+ 1-oxidoreductase, EC 1.1.1.78, 1.1.1.79
   H+ + Methylglyoxal + NADH => D-Lactaldehyde + NAD+  (cytosol)
   Genes: XP_034422133.1 or XP_034422611.1
   Rhea 24528, 24529; KEGG R02527; MetaNetX MNXR101008

3. Lacaldehyde reductase (R-propane-1,2-diol forming), EC 1.1.1.77
   H+ + D-Lactaldehyde + NADH <=> (R)-Propane-1,2-diol + NAD+  (cytosol)
   Rhea 23872, 23873; KEGG R03080; MetaNetX MNXR95713

4. Lactoylglutathione lyase, EC 4.4.1.5
   Reduced glutathione + Methylglyoxal => (R)-S-Lactoylglutathione  (cytosol)
   Genes: XP_034421690.1
   Rhea 19069, 19070; KEGG R02530; MetaNetX MNXR100355

5. Hydroxyacylglutathione hydrolase, EC 3.1.2.6
   H2O + (R)-S-Lactoylglutathione => Reduced glutathione + H+ + D-Lactate  (cytosol)
   Genes: XP_034420545.1 or XP_034421840.1
   Rhea 25245, 25246; KEGG R01736; MetaNetX MNXR100353

Genes: XP_034420545.1, XP_034421840.1, XP_034422133.1, XP_034422611.1, XP_034421690.1